One subsystem of iGD1348_working (diCenzo-GC/ViNE_Reconstruction), a genome-scale metabolic model of an organism or community that the file does not name: 191 reactions and 340 genes (part 2 of 3).
The model file names no subsystems; reactions are grouped by the subsystem or pathway that their identifiers have in BiGG, VMH, KEGG or MetaCyc, so a group may be only a fragment of its pathway.

60. D-Xylose-ABC transport
   H2O [cytosol] + ATP [cytosol] + Xylose [extracellular space] => ADP [cytosol] + Phosphate [cytosol] + H+ [cytosol] + Xylose [cytosol]
   Genes: smb20902 and smb20903 and smb20904
   Note: PROTEIN_ASSOCIATION:((Smb20902 and Smb20903 and Smb20904));KEGG_RID:;PROTEIN_CLASS:;SUPPORT_LEVEL:Predicted;REFERENCES:;This transporter shows similarity to xylose transporter, but it is not required for growth with xylose (diCenzo et al 2016).  Therefore, if this is a xylose transporter (not confirmed), at least one other system must exist.

61. D-Ribose ABC transport, EC 3.6.3.17
   H2O [cytosol] + ATP [cytosol] + D-Ribose [extracellular space] => ADP [cytosol] + Phosphate [cytosol] + H+ [cytosol] + D-Ribose [cytosol]
   Genes: smc02171 and smc02170 and smc02169
   Note: PROTEIN_ASSOCIATION:((FrcB and FrcC and FrcA));KEGG_RID:;PROTEIN_CLASS:;SUPPORT_LEVEL:Experimental but incomplete;REFERENCES:Lambert et al 2001;The FrcABC transporter appears to transport D-ribose, but it is not essential indicating at least one additional transporter.  The sma0067 tranport operon is also induced in the presence of D-ribose (Mauchline et al 2006)

62. M-inositol ABC transport
   H2O [cytosol] + ATP [cytosol] + L-Inositol [extracellular space] => ADP [cytosol] + Phosphate [cytosol] + H+ [cytosol] + L-Inositol [cytosol]
   Genes: smb20712 and smb20713 and smb20714
   Note: PROTEIN_ASSOCIATION:(IbpA and IatA and IatP);KEGG_RID:;PROTEIN_CLASS:;SUPPORT_LEVEL:Experimental;REFERENCES:Boutte et al 2008

63. D-mannitol ABC transport
   H2O [cytosol] + ATP [cytosol] + D-Mannitol [extracellular space] => ADP [cytosol] + Phosphate [cytosol] + H+ [cytosol] + D-Mannitol [cytosol]
   Genes: smc01496 and smc01497 and smc01498 and smc01499
   Note: PROTEIN_ASSOCIATION:(SmoE and SmoF and SmoG and SmoK);KEGG_RID:;PROTEIN_CLASS:;SUPPORT_LEVEL:Predicted;REFERENCES:;Induced by sorbitol and mannitol (Mauchline et al 2006) and predicted to transport these compound (Geddes and Oresnik 2014).

64. D-sorbitol ABC transport
   H2O [cytosol] + ATP [cytosol] + Sorbitol [extracellular space] => ADP [cytosol] + Phosphate [cytosol] + H+ [cytosol] + Sorbitol [cytosol]
   Genes: smc01496 and smc01497 and smc01498 and smc01499
   Note: PROTEIN_ASSOCIATION:(SmoE and SmoF and SmoG and SmoK);KEGG_RID:;PROTEIN_CLASS:;SUPPORT_LEVEL:Predicted;REFERENCES:;Induced by sorbitol and mannitol (Mauchline et al 2006) and predicted to transport these compound (Geddes and Oresnik 2014).

65. D-arabitol ABC transport
   H2O [cytosol] + ATP [cytosol] + D-Lyxitol [extracellular space] => ADP [cytosol] + Phosphate [cytosol] + H+ [cytosol] + D-Lyxitol [cytosol]
   Genes: smc01496 and smc01497 and smc01498 and smc01499
   Note: PROTEIN_ASSOCIATION:(SmoE and SmoF and SmoG and SmoK);KEGG_RID:;PROTEIN_CLASS:;SUPPORT_LEVEL:Predicted;REFERENCES:;Induced by sorbitol and mannitol (Mauchline et al 2006) and predicted to transport these compound (Geddes and Oresnik 2014).

66. Pyruvate ABC transport
   H2O [cytosol] + ATP [cytosol] + Pyruvate [extracellular space] => ADP [cytosol] + Phosphate [cytosol] + Pyruvate [cytosol] + H+ [cytosol]
   Genes: (smb21351 and smb21352 and smb21353) or (smc02772 and smc02773 and smc02774)
   Note: PROTEIN_ASSOCIATION:((DctM and DctQ and DctP) or (Smc02772 and Smc02773 and Smc02774));KEGG_RID:;PROTEIN_CLASS:;SUPPORT_LEVEL:Predicted;REFERENCES:;Both transporters are induced by pyruvic acid (Mauchline et al 2006), but this does not confirm their function.

67. L-tyrosine ABC transport
   H2O [cytosol] + ATP [cytosol] + L-Tyrosine [extracellular space] => ADP [cytosol] + Phosphate [cytosol] + H+ [cytosol] + L-Tyrosine [cytosol]
   Genes: smc02118 and smc02119 and smc02120 and smc02121
   Note: PROTEIN_ASSOCIATION:(AapJ and AapQ and AapM and AapP);KEGG_RID:;PROTEIN_CLASS:;SUPPORT_LEVEL:Predicted;REFERENCES:

68. (R)-3-hydroxybutyric acid transport via diffusion
   H2O [cytosol] + ATP [cytosol] + (R)-3-Hydroxybutanoate [extracellular space] => ADP [cytosol] + Phosphate [cytosol] + H+ [cytosol] + (R)-3-Hydroxybutanoate [cytosol]
   Genes: smc03121 and smc03120 and smc03119 and smc03118 and smc03117
   Note: PROTEIN_ASSOCIATION:(Smc03121 and Smc03120 and Smc03119 and Smc03118 and Smc03117);KEGG_RID:;PROTEIN_CLASS:;SUPPORT_LEVEL:Predicted;REFERENCES:;This transporter is induced by 3-hydroxybutyrate (Mauchline et al 2006, diCenzo et al 2018b), but this does not mean this transporter has this function.

69. Acetoacetic Acid ABC transport
   H2O [cytosol] + ATP [cytosol] + Acetoacetate [extracellular space] => ADP [cytosol] + Phosphate [cytosol] + H+ [cytosol] + Acetoacetate [cytosol]
   Genes: smc03121 and smc03120 and smc03119 and smc03118 and smc03117
   Note: PROTEIN_ASSOCIATION:(Smc03121 and Smc03120 and Smc03119 and Smc03118 and Smc03117);KEGG_RID:;PROTEIN_CLASS:;SUPPORT_LEVEL:Predicted;REFERENCES:

70. D-fructose ABC transport
   H2O [cytosol] + ATP [cytosol] + D-Fructose [extracellular space] => ADP [cytosol] + Phosphate [cytosol] + H+ [cytosol] + D-Fructose [cytosol]
   Genes: smc02171 and smc02170 and smc02169
   Note: PROTEIN_ASSOCIATION:(FrcB and FrcC and FrcA);KEGG_RID:;PROTEIN_CLASS:;SUPPORT_LEVEL:Experimental;REFERENCES:Lambert et al 2001

71. L-rhamnose ABC transport
   H2O [cytosol] + ATP [cytosol] + L-Rhamnose [extracellular space] => ADP [cytosol] + Phosphate [cytosol] + H+ [cytosol] + L-Rhamnose [cytosol]
   Genes: smc02324 and smc02325 and smc03000 and smc03001 and smc03003
   Note: PROTEIN_ASSOCIATION:(RhaS and RhaT and RhaP and RhaQ and RhaK);KEGG_RID:;PROTEIN_CLASS:;SUPPORT_LEVEL:Experimental but incomplete;REFERENCES:Arango Pinedo and Gage 2009; Richardson and Oresnik 2007; Rivers and Oresnik 2013);The transporter is needed for L-rhamnose transport (Arango Pinedo and Gage 2009).  The RhaK L-rhamnose kinase was included based on its requirement for L-rhamnose transport in R. leguminosarum (Richardson and Oresnik 2007, Rivers and Oresnik 2013), although this has not been examined in S. meliloti.

72. alpha-D-lactose ABC transport
   H2O [cytosol] + ATP [cytosol] + LACT [extracellular space] => ADP [cytosol] + Phosphate [cytosol] + H+ [cytosol] + LACT [cytosol]
   Genes: (smb20929 and smb20930 and smb20931) or (smb21652 and smb21653 and smb21654 and smb20002)
   Note: PROTEIN_ASSOCIATION:((Smb20929 and Smb20930 and Smb20931) or (LacE and LacF and LacG and LacK));KEGG_RID:;PROTEIN_CLASS:;SUPPORT_LEVEL:Predicted;REFERENCES:;Both transporters are induced by lactose (Mauchline et al 2006)

73. Lactulose ABC transport
   H2O [cytosol] + ATP [cytosol] + Lactulose [extracellular space] => ADP [cytosol] + Phosphate [cytosol] + H+ [cytosol] + Lactulose [cytosol]
   Genes: (smb20929 and smb20930 and smb20931) or (smb21652 and smb21653 and smb21654 and smb20002)
   Note: PROTEIN_ASSOCIATION:((Smb20929 and Smb20930 and Smb20931) or (LacE and LacF and LacG and LacK));KEGG_RID:;PROTEIN_CLASS:;SUPPORT_LEVEL:Predicted;REFERENCES:;Both transporters are induced by lactulose (Mauchline et al 2006)

74. Methyl beta-D-galactopyranoside ABC transport
   H2O [cytosol] + ATP [cytosol] + Methyl beta-D-galactoside [extracellular space] => ADP [cytosol] + Phosphate [cytosol] + H+ [cytosol] + Methyl beta-D-galactoside [cytosol]
   Genes: (smb20929 and smb20930 and smb20931) or (smb21652 and smb21653 and smb21654 and smb20002)
   Note: PROTEIN_ASSOCIATION:((Smb20929 and Smb20930 and Smb20931) or (LacE and LacF and LacG and LacK));KEGG_RID:;PROTEIN_CLASS:;SUPPORT_LEVEL:Predicted;REFERENCES:

75. Dipeptide gly pro ABC transport, EC 3.A.1.5.-
   H2O [cytosol] + ATP [cytosol] + gly-pro-L [extracellular space] => ADP [cytosol] + Phosphate [cytosol] + H+ [cytosol] + gly-pro-L [cytosol]
   Genes: (smc00786 and smc00787 and smc00788 and smc00789 and smc00790) or (smc01525 and smc01526 and smc01527 and smc01528 and smc01529)
   Note: PROTEIN_ASSOCIATION:((DppA1 and DppB1 and DppC1 and DppD1 and DppF1) or (DppA2 and DppB2 and DppC2 and DppD2 and DppF2));KEGG_RID:;PROTEIN_CLASS:;SUPPORT_LEVEL:Experimental but incomplete;REFERENCES:Nogales et al 2009;The Dpp1 transporter has been shown to transport dipeptides.  The Dpp2 transporter was also included as it is possible it transports some dipeptides also, but this has not been studied.

76. Dipeptide gly asp ABC transport, EC 3.6.3.23
   H2O [cytosol] + ATP [cytosol] + gly-asp-L [extracellular space] => ADP [cytosol] + Phosphate [cytosol] + H+ [cytosol] + gly-asp-L [cytosol]
   Genes: (smc00786 and smc00787 and smc00788 and smc00789 and smc00790) or (smc01525 and smc01526 and smc01527 and smc01528 and smc01529)
   Note: PROTEIN_ASSOCIATION:((DppA1 and DppB1 and DppC1 and DppD1 and DppF1) or (DppA2 and DppB2 and DppC2 and DppD2 and DppF2));KEGG_RID:;PROTEIN_CLASS:;SUPPORT_LEVEL:Experimental but incomplete;REFERENCES:Nogales et al 2009;The Dpp1 transporter has been shown to transport dipeptides.  The Dpp2 transporter was also included as it is possible it transports some dipeptides also, but this has not been studied.

77. Dipeptide gly glu ABC transport
   H2O [cytosol] + ATP [cytosol] + gly-glu-L [extracellular space] => ADP [cytosol] + Phosphate [cytosol] + H+ [cytosol] + gly-glu-L [cytosol]
   Genes: (smc00786 and smc00787 and smc00788 and smc00789 and smc00790) or (smc01525 and smc01526 and smc01527 and smc01528 and smc01529)
   Note: PROTEIN_ASSOCIATION:((DppA1 and DppB1 and DppC1 and DppD1 and DppF1) or (DppA2 and DppB2 and DppC2 and DppD2 and DppF2));KEGG_RID:;PROTEIN_CLASS:;SUPPORT_LEVEL:Experimental but incomplete;REFERENCES:Nogales et al 2009;The Dpp1 transporter has been shown to transport dipeptides.  The Dpp2 transporter was also included as it is possible it transports some dipeptides also, but this has not been studied.

78. Dipeptide ala asp ABC transport, EC 3.6.3.23, 3.A.1.5.-
   H2O [cytosol] + ATP [cytosol] + ala-L-asp-L [extracellular space] => ADP [cytosol] + Phosphate [cytosol] + H+ [cytosol] + ala-L-asp-L [cytosol]
   Genes: (smc00786 and smc00787 and smc00788 and smc00789 and smc00790) or (smc01525 and smc01526 and smc01527 and smc01528 and smc01529)
   Note: PROTEIN_ASSOCIATION:((DppA1 and DppB1 and DppC1 and DppD1 and DppF1) or (DppA2 and DppB2 and DppC2 and DppD2 and DppF2));KEGG_RID:;PROTEIN_CLASS:;SUPPORT_LEVEL:Experimental but incomplete;REFERENCES:Nogales et al 2009;The Dpp1 transporter has been shown to transport dipeptides.  The Dpp2 transporter was also included as it is possible it transports some dipeptides also, but this has not been studied.

79. Dipeptide ala gln ABC transport, EC 3.6.3.23, 3.A.1.5.-
   H2O [cytosol] + ATP [cytosol] + Ala-Gln [extracellular space] => ADP [cytosol] + Phosphate [cytosol] + H+ [cytosol] + Ala-Gln [cytosol]
   Genes: (smc00786 and smc00787 and smc00788 and smc00789 and smc00790) or (smc01525 and smc01526 and smc01527 and smc01528 and smc01529)
   Note: PROTEIN_ASSOCIATION:((DppA1 and DppB1 and DppC1 and DppD1 and DppF1) or (DppA2 and DppB2 and DppC2 and DppD2 and DppF2));KEGG_RID:;PROTEIN_CLASS:;SUPPORT_LEVEL:Experimental but incomplete;REFERENCES:Nogales et al 2009;The Dpp1 transporter has been shown to transport dipeptides.  The Dpp2 transporter was also included as it is possible it transports some dipeptides also, but this has not been studied.

80. Dipeptide ala glu ABC transport, EC 3.A.1.5.-
   H2O [cytosol] + ATP [cytosol] + ala-L-glu-L [extracellular space] => ADP [cytosol] + Phosphate [cytosol] + H+ [cytosol] + ala-L-glu-L [cytosol]
   Genes: (smc00786 and smc00787 and smc00788 and smc00789 and smc00790) or (smc01525 and smc01526 and smc01527 and smc01528 and smc01529)
   Note: PROTEIN_ASSOCIATION:((DppA1 and DppB1 and DppC1 and DppD1 and DppF1) or (DppA2 and DppB2 and DppC2 and DppD2 and DppF2));KEGG_RID:;PROTEIN_CLASS:;SUPPORT_LEVEL:Experimental but incomplete;REFERENCES:Nogales et al 2009;The Dpp1 transporter has been shown to transport dipeptides.  The Dpp2 transporter was also included as it is possible it transports some dipeptides also, but this has not been studied.

81. Dipeptide ala gly ABC transport, EC 3.6.3.23, 3.A.1.5.-
   H2O [cytosol] + ATP [cytosol] + L-alanylglycine [extracellular space] => ADP [cytosol] + Phosphate [cytosol] + H+ [cytosol] + L-alanylglycine [cytosol]
   Genes: (smc00786 and smc00787 and smc00788 and smc00789 and smc00790) or (smc01525 and smc01526 and smc01527 and smc01528 and smc01529)
   Note: PROTEIN_ASSOCIATION:((DppA1 and DppB1 and DppC1 and DppD1 and DppF1) or (DppA2 and DppB2 and DppC2 and DppD2 and DppF2));KEGG_RID:;PROTEIN_CLASS:;SUPPORT_LEVEL:Experimental but incomplete;REFERENCES:Nogales et al 2009;The Dpp1 transporter has been shown to transport dipeptides.  The Dpp2 transporter was also included as it is possible it transports some dipeptides also, but this has not been studied.

82. Dipeptide ala his ABC transport, EC 3.6.3.23, 3.A.1.5.-
   H2O [cytosol] + ATP [cytosol] + Ala-His [extracellular space] => ADP [cytosol] + Phosphate [cytosol] + H+ [cytosol] + Ala-His [cytosol]
   Genes: (smc00786 and smc00787 and smc00788 and smc00789 and smc00790) or (smc01525 and smc01526 and smc01527 and smc01528 and smc01529)
   Note: PROTEIN_ASSOCIATION:((DppA1 and DppB1 and DppC1 and DppD1 and DppF1) or (DppA2 and DppB2 and DppC2 and DppD2 and DppF2));KEGG_RID:;PROTEIN_CLASS:;SUPPORT_LEVEL:Experimental but incomplete;REFERENCES:Nogales et al 2009;The Dpp1 transporter has been shown to transport dipeptides.  The Dpp2 transporter was also included as it is possible it transports some dipeptides also, but this has not been studied.

83. Dipeptide ala leu ABC transport, EC 3.6.3.23, 3.A.1.5.-
   H2O [cytosol] + ATP [cytosol] + Ala-Leu [extracellular space] => ADP [cytosol] + Phosphate [cytosol] + H+ [cytosol] + Ala-Leu [cytosol]
   Genes: (smc00786 and smc00787 and smc00788 and smc00789 and smc00790) or (smc01525 and smc01526 and smc01527 and smc01528 and smc01529)
   Note: PROTEIN_ASSOCIATION:((DppA1 and DppB1 and DppC1 and DppD1 and DppF1) or (DppA2 and DppB2 and DppC2 and DppD2 and DppF2));KEGG_RID:;PROTEIN_CLASS:;SUPPORT_LEVEL:Experimental but incomplete;REFERENCES:Nogales et al 2009;The Dpp1 transporter has been shown to transport dipeptides.  The Dpp2 transporter was also included as it is possible it transports some dipeptides also, but this has not been studied.

84. Dipeptide ala thr ABC transport, EC 3.A.1.5.-
   H2O [cytosol] + ATP [cytosol] + ala-L-Thr-L [extracellular space] => ADP [cytosol] + Phosphate [cytosol] + H+ [cytosol] + ala-L-Thr-L [cytosol]
   Genes: (smc00786 and smc00787 and smc00788 and smc00789 and smc00790) or (smc01525 and smc01526 and smc01527 and smc01528 and smc01529)
   Note: PROTEIN_ASSOCIATION:((DppA1 and DppB1 and DppC1 and DppD1 and DppF1) or (DppA2 and DppB2 and DppC2 and DppD2 and DppF2));KEGG_RID:;PROTEIN_CLASS:;SUPPORT_LEVEL:Experimental but incomplete;REFERENCES:Nogales et al 2009;The Dpp1 transporter has been shown to transport dipeptides.  The Dpp2 transporter was also included as it is possible it transports some dipeptides also, but this has not been studied.

85. Dipeptide gly gln ABC transport, EC 3.6.3.23, 3.A.1.5.-
   H2O [cytosol] + ATP [cytosol] + Gly-Gln [extracellular space] => ADP [cytosol] + Phosphate [cytosol] + H+ [cytosol] + Gly-Gln [cytosol]
   Genes: (smc00786 and smc00787 and smc00788 and smc00789 and smc00790) or (smc01525 and smc01526 and smc01527 and smc01528 and smc01529)
   Note: PROTEIN_ASSOCIATION:((DppA1 and DppB1 and DppC1 and DppD1 and DppF1) or (DppA2 and DppB2 and DppC2 and DppD2 and DppF2));KEGG_RID:;PROTEIN_CLASS:;SUPPORT_LEVEL:Experimental but incomplete;REFERENCES:Nogales et al 2009;The Dpp1 transporter has been shown to transport dipeptides.  The Dpp2 transporter was also included as it is possible it transports some dipeptides also, but this has not been studied.

86. Dipeptide gly met ABC transport, EC 3.6.3.23, 3.A.1.5.-
   H2O [cytosol] + ATP [cytosol] + Gly-Met [extracellular space] => ADP [cytosol] + Phosphate [cytosol] + H+ [cytosol] + Gly-Met [cytosol]
   Genes: (smc00786 and smc00787 and smc00788 and smc00789 and smc00790) or (smc01525 and smc01526 and smc01527 and smc01528 and smc01529)
   Note: PROTEIN_ASSOCIATION:((DppA1 and DppB1 and DppC1 and DppD1 and DppF1) or (DppA2 and DppB2 and DppC2 and DppD2 and DppF2));KEGG_RID:;PROTEIN_CLASS:;SUPPORT_LEVEL:Experimental but incomplete;REFERENCES:Nogales et al 2009;The Dpp1 transporter has been shown to transport dipeptides.  The Dpp2 transporter was also included as it is possible it transports some dipeptides also, but this has not been studied.

87. Dipeptide met ala ABC transport, EC 3.A.1.5.-
   H2O [cytosol] + ATP [cytosol] + met-L-ala-L [extracellular space] => ADP [cytosol] + Phosphate [cytosol] + H+ [cytosol] + met-L-ala-L [cytosol]
   Genes: (smc00786 and smc00787 and smc00788 and smc00789 and smc00790) or (smc01525 and smc01526 and smc01527 and smc01528 and smc01529)
   Note: PROTEIN_ASSOCIATION:((DppA1 and DppB1 and DppC1 and DppD1 and DppF1) or (DppA2 and DppB2 and DppC2 and DppD2 and DppF2));KEGG_RID:;PROTEIN_CLASS:;SUPPORT_LEVEL:Experimental but incomplete;REFERENCES:Nogales et al 2009;The Dpp1 transporter has been shown to transport dipeptides.  The Dpp2 transporter was also included as it is possible it transports some dipeptides also, but this has not been studied.

88. Dipeptide gly asn ABC transport, EC 3.A.1.5.-
   H2O [cytosol] + ATP [cytosol] + gly-asn-L [extracellular space] => ADP [cytosol] + Phosphate [cytosol] + H+ [cytosol] + gly-asn-L [cytosol]
   Genes: (smc00786 and smc00787 and smc00788 and smc00789 and smc00790) or (smc01525 and smc01526 and smc01527 and smc01528 and smc01529)
   Note: PROTEIN_ASSOCIATION:((DppA1 and DppB1 and DppC1 and DppD1 and DppF1) or (DppA2 and DppB2 and DppC2 and DppD2 and DppF2));KEGG_RID:;PROTEIN_CLASS:;SUPPORT_LEVEL:Experimental but incomplete;REFERENCES:Nogales et al 2009;The Dpp1 transporter has been shown to transport dipeptides.  The Dpp2 transporter was also included as it is possible it transports some dipeptides also, but this has not been studied.

89. L-alanine ABC transport, EC 3.6.3.22
   H2O [cytosol] + ATP [cytosol] + L-Alanine [extracellular space] => ADP [cytosol] + Phosphate [cytosol] + L-Alanine [cytosol] + H+ [cytosol]
   Genes: smc02118 and smc02119 and smc02120 and smc02121
   Note: PROTEIN_ASSOCIATION:(AapJ and AapQ and AapM and AapP);KEGG_RID:;PROTEIN_CLASS:;SUPPORT_LEVEL:Predicted;REFERENCES:

90. alanine reversible transport via sodium symport
   L-Alanine [extracellular space] + Na+ [extracellular space] <=> L-Alanine [cytosol] + Na+ [cytosol]
   Genes: smc04263
   Note: PROTEIN_ASSOCIATION:smc04263;KEGG_RID:;PROTEIN_CLASS:;SUPPORT_LEVEL:;REFERENCES:

91. Adenosine ABC transport
   H2O [cytosol] + ATP [cytosol] + Adenosine [extracellular space] => ADP [cytosol] + Phosphate [cytosol] + H+ [cytosol] + Adenosine [cytosol]
   Genes: smc04127 and smc04126 and smc04125 and unknown gene
   Note: PROTEIN_ASSOCIATION:(Smc04127 and Smc04126 and Smc04125 and Unknown);KEGG_RID:;PROTEIN_CLASS:;SUPPORT_LEVEL:Predicted;REFERENCES:;This transporter is part of an operon likely involved in nucleoside metabolism, and it was therefore predicted to be a nucleoside transporter although this has not been demonstrated.  An unknown was added as there was no substrate binding protein present in this operon.

92. Inosine ABC transport
   H2O [cytosol] + ATP [cytosol] + Inosine [extracellular space] => ADP [cytosol] + Phosphate [cytosol] + H+ [cytosol] + Inosine [cytosol]
   Genes: smc04127 and smc04126 and smc04125 and unknown gene
   Note: PROTEIN_ASSOCIATION:(Smc04127 and Smc04126 and Smc04125 and Unknown);KEGG_RID:;PROTEIN_CLASS:;SUPPORT_LEVEL:Predicted;REFERENCES:;This transporter is part of an operon likely involved in nucleoside metabolism, and it was therefore predicted to be a nucleoside transporter although this has not been demonastrated.  And unknown was added as there was no substrate binding protein present in this operon.

93. Uridine ABC transport
   H2O [cytosol] + ATP [cytosol] + Uridine [extracellular space] => ADP [cytosol] + Phosphate [cytosol] + H+ [cytosol] + Uridine [cytosol]
   Genes: smc01823 and smc01825 and smc01826 and smc01827
   Note: PROTEIN_ASSOCIATION:(Smc01823 and Smc01825 and Smc01826 and Smc01827);KEGG_RID:;PROTEIN_CLASS:;SUPPORT_LEVEL:Predicted;REFERENCES:

94. beta-methyl-D-glucoside ABC transport
   H2O [cytosol] + ATP [cytosol] + b-Methyl-D-Glucoside [extracellular space] => ADP [cytosol] + Phosphate [cytosol] + H+ [cytosol] + b-Methyl-D-Glucoside [cytosol]
   Genes: smc04256 and smc04257 and smc04258 and smc04259
   Note: PROTEIN_ASSOCIATION:(Smc04256 and Smc04257 and Smc04258 and Smc04259);KEGG_RID:;PROTEIN_CLASS:;SUPPORT_LEVEL:Predicted;REFERENCES:

95. L-fucose ABC transport
   H2O [cytosol] + ATP [cytosol] + L-Fucose [extracellular space] => ADP [cytosol] + Phosphate [cytosol] + H+ [cytosol] + L-Fucose [cytosol]
   Genes: smb21103 and smb21104 and smb21105 and smb21106
   Note: PROTEIN_ASSOCIATION:(Smb21103 and Smb21104 and Smb21105 and Smb21106);KEGG_RID:;PROTEIN_CLASS:;SUPPORT_LEVEL:Experimental but incomplete;REFERENCES:diCenzo et al 2016; Mauchline et al 2006; Geddes and Oresnik 2014;A 250 kilobase deletion removing these genes does not grow with L-fucose, the transporter is induced by L-fucose, and it was predicted to transport L-fucose by Geddes and Oresnik 2014.  However, this has not been demonstrated definitvely, and other transporters may exist.

96. L-serine ABC transport, EC 3.6.3.21
   H2O [cytosol] + ATP [cytosol] + L-Serine [extracellular space] => ADP [cytosol] + Phosphate [cytosol] + L-Serine [cytosol] + H+ [cytosol]
   Genes: smc02118 and smc02119 and smc02120 and smc02121
   Note: PROTEIN_ASSOCIATION:(AapJ and AapQ and AapM and AapP);KEGG_RID:;PROTEIN_CLASS:;SUPPORT_LEVEL:Predicted;REFERENCES:

97. GABA ABC transport
   H2O [cytosol] + ATP [cytosol] + GABA [extracellular space] => ADP [cytosol] + Phosphate [cytosol] + H+ [cytosol] + GABA [cytosol]
   Genes: smc01946 and smc01948 and smc01949 and smc01950 and smc01951
   Note: PROTEIN_ASSOCIATION:(LivK and LivF and LivG and LivM and LivH);KEGG_RID:;PROTEIN_CLASS:;SUPPORT_LEVEL:Predicted;REFERENCES:

98. Malonate transport via proton symport
   2 H+ [extracellular space] + Malonate [extracellular space] => 2 H+ [cytosol] + Malonate [cytosol]
   Genes: sma0151 and sma0155 and sma0157
   Note: PROTEIN_ASSOCIATION:(MatMA and matQ and MatP);KEGG_RID:;PROTEIN_CLASS:;SUPPORT_LEVEL:Experimental;REFERENCES:Chen et al 2010

99. Acetic Acid transport via diffusion
   Acetate [extracellular space] => Acetate [cytosol]
   Genes: none (spontaneous)
   Note: PROTEIN_ASSOCIATION:;KEGG_RID:;PROTEIN_CLASS:;SUPPORT_LEVEL:Predicted;REFERENCES:;Unknown how acetic acid enters S. meliloti.

100. Formic Acid transport via diffusion
   Formate [extracellular space] => Formate [cytosol]
   Genes: none (spontaneous)
   Note: PROTEIN_ASSOCIATION:;KEGG_RID:;PROTEIN_CLASS:;SUPPORT_LEVEL:Experimental;REFERENCES:Pickering and Oresnik 2008

101. Formate dehydrogenase (Ubiquinone), EC 1.2.2.1
   Formate [cytosol] + 3 H+ [cytosol] + Ubiquinone-8 [cytosol] + 1e-05 L-Selenocysteinyl-tRNA(Sec) [cytosol] => CO2 [cytosol] + 2 H+ [extracellular space] + Ubiquinol-8 [cytosol] + 1e-05 tRNA(Sec) [cytosol]
   Genes: sma0002 and sma0005 and sma0007 and sma0009
   Note: PROTEIN_ASSOCIATION:(FdoG and FdoH and FdoI and FdhE);KEGG_RID:R03146;PROTEIN_CLASS:1.2.2.1;SUPPORT_LEVEL:Experimental;REFERENCES:Pickering and Oresnik 2008;This reaction includes Selenocysteine-tRNA(Sec) as the formate dehygrogenase contains a selenocysteine residue.

102. Choline ABC transport
   H2O [cytosol] + ATP [cytosol] + Choline [extracellular space] => ADP [cytosol] + Phosphate [cytosol] + H+ [cytosol] + Choline [cytosol]
   Genes: (smc02737 and smc02738 and smc02739) or (smc01642 and smc01643 and smc01644 and smc01645) or (smb21144 and smb21145 and smb21146 and smb21147)
   Note: PROTEIN_ASSOCIATION:((ChoX and ChoW and ChoV) or (Smc01642 and Smc01643 and Smc01644 and Smc01645) or (Smb21144 and Smb21145 and Smb21146 and Smb21147));KEGG_RID:;PROTEIN_CLASS:;SUPPORT_LEVEL:Experimental but incomplete;REFERENCES:Dupont et al 2004; Alloing et al 2006; Pocard et al 1989;There are three choline transport systems in S. meliloti, but so far only the Cho and Pbr transporters have been identified and characterized.  The third systems included here were predicted based on homology.

103. choline transport via proton symport
   H+ [extracellular space] + Choline [extracellular space] <=> H+ [cytosol] + Choline [cytosol]
   Genes: smb20333
   Note: PROTEIN_ASSOCIATION:smb20333;KEGG_RID:;PROTEIN_CLASS:;SUPPORT_LEVEL:;REFERENCES:

104. Glycine betaine transport via Na+ symport
   BET [extracellular space] + 2 Na+ [extracellular space] <=> BET [cytosol] + 2 Na+ [cytosol]
   Genes: smb20333
   Note: PROTEIN_ASSOCIATION:Smb20333;KEGG_RID:;PROTEIN_CLASS:;SUPPORT_LEVEL:Experimental;REFERENCES:Boscari et al 2002; Boscari et al 2004

105. Glycine betaine ABC transport
   H2O [cytosol] + ATP [cytosol] + BET [extracellular space] => ADP [cytosol] + Phosphate [cytosol] + H+ [cytosol] + BET [cytosol]
   Genes: smc01642 and smc01643 and smc01644 and smc01645
   Note: PROTEIN_ASSOCIATION:(Smc01642 and Smc01643 and Smc01644 and Smc01645);KEGG_RID:;PROTEIN_CLASS:;SUPPORT_LEVEL:Experimental;REFERENCES:Alloing et al 2006

106. Proline betaine (stachydrine) transport via Na+ symport
   2 Na+ [extracellular space] + Stachydrine [extracellular space] <=> 2 Na+ [cytosol] + Stachydrine [cytosol]
   Genes: smb20333
   Note: PROTEIN_ASSOCIATION:Smb20333;KEGG_RID:;PROTEIN_CLASS:;SUPPORT_LEVEL:Experimental;REFERENCES:Boscari et al 2002; Boscari et al 2004

107. Proline betaine (stachydrine) ABC transport
   H2O [cytosol] + ATP [cytosol] + Stachydrine [extracellular space] => ADP [cytosol] + Phosphate [cytosol] + H+ [cytosol] + Stachydrine [cytosol]
   Genes: (smc00672 and smc00671 and smc00670) or (smc01642 and smc01643 and smc01644 and smc01645)
   Note: PROTEIN_ASSOCIATION:((HisX and HisW and HisV) or (PrbA and PrbB and PrbC and PrbD));KEGG_RID:;PROTEIN_CLASS:;SUPPORT_LEVEL:Experimental;REFERENCES:Boncompagni et al 2000; Alloing et al 2006

108. Adenine ABC transport
   H2O [cytosol] + ATP [cytosol] + Adenine [extracellular space] => ADP [cytosol] + Phosphate [cytosol] + H+ [cytosol] + Adenine [cytosol]
   Genes: smc04127 and smc04126 and smc04125 and unknown gene
   Note: PROTEIN_ASSOCIATION:(Smc04127 and Smc04126 and Smc04125 and Unknown);KEGG_RID:;PROTEIN_CLASS:;SUPPORT_LEVEL:Predicted;REFERENCES:;This transporter is part of an operon likely involved in nucleoside metabolism, and it was therefore predicted to be a nucleoside transporter although this has not been demonstrated.  An unknown was added as there was no substrate binding protein present in this operon.

109. Allantoin transport via proton symport
   H+ [extracellular space] + Allantoin [extracellular space] <=> H+ [cytosol] + Allantoin [cytosol]
   Genes: smc00922
   Note: PROTEIN_ASSOCIATION:Smc00922;KEGG_RID:;PROTEIN_CLASS:;SUPPORT_LEVEL:Predicted;REFERENCES:

110. Allantoin ABC transport
   H2O [cytosol] + ATP [cytosol] + Allantoin [extracellular space] => ADP [cytosol] + Phosphate [cytosol] + H+ [cytosol] + Allantoin [cytosol]
   Genes: smc02415 and smc02417 and smc02418 and smc02419
   Note: PROTEIN_ASSOCIATION:(Smc02415 and Smc02417 and Smc02418 and Smc02419);KEGG_RID:;PROTEIN_CLASS:;SUPPORT_LEVEL:Predicted;REFERENCES:;Induced by allantoin (Mauchline et al 2006)

111. D-alanine transport via proton symport
   D-Alanine [extracellular space] + Na+ [extracellular space] <=> D-Alanine [cytosol] + Na+ [cytosol]
   Genes: smc04263
   Note: PROTEIN_ASSOCIATION:Smc04263;KEGG_RID:;PROTEIN_CLASS:;SUPPORT_LEVEL:Predicted;REFERENCES:

112. D-glutamate ABC transport
   H2O [cytosol] + ATP [cytosol] + D-Glutamate [extracellular space] => ADP [cytosol] + Phosphate [cytosol] + H+ [cytosol] + D-Glutamate [cytosol]
   Genes: smc02118 and smc02119 and smc02120 and smc02121
   Note: PROTEIN_ASSOCIATION:(AapJ and AapQ and AapM and AapP);KEGG_RID:;PROTEIN_CLASS:;SUPPORT_LEVEL:Predicted;REFERENCES:

113. Guanine transport via diffusion
   H2O [cytosol] + ATP [cytosol] + Guanine [extracellular space] => ADP [cytosol] + Phosphate [cytosol] + H+ [cytosol] + Guanine [cytosol]
   Genes: smc04127 and smc04126 and smc04125 and unknown gene
   Note: PROTEIN_ASSOCIATION:(Smc04127 and Smc04126 and Smc04125 and Unknown);KEGG_RID:;PROTEIN_CLASS:;SUPPORT_LEVEL:Predicted;REFERENCES:;This transporter is part of an operon likely involved in nucleoside metabolism, and it was therefore predicted to be a nucleoside transporter although this has not been demonstrated.  An unknown was added as there was no substrate binding protein present in this operon.

114. Guanosine transport via diffusion
   H2O [cytosol] + ATP [cytosol] + Guanosine [extracellular space] => ADP [cytosol] + Phosphate [cytosol] + H+ [cytosol] + Guanosine [cytosol]
   Genes: smc04127 and smc04126 and smc04125 and unknown gene
   Note: PROTEIN_ASSOCIATION:(Smc04127 and Smc04126 and Smc04125 and Unknown);KEGG_RID:;PROTEIN_CLASS:;SUPPORT_LEVEL:Predicted;REFERENCES:;This transporter is part of an operon likely involved in nucleoside metabolism, and it was therefore predicted to be a nucleoside transporter although this has not been demonstrated.  An unknown was added as there was no substrate binding protein present in this operon.

Subsystem: Transport